Path2Models BMID000000142628: Fructose and mannose metabolism
Organism: Helicobacter pylori 83
10 reactions and 7 genes.
The model assigns no subsystems; reactions are grouped by the KEGG pathway of their KEGG reaction, so a group may be only a fragment of its pathway. Arrows are two-way because the pipeline did not curate directions.

- D-fructofuranose 1,6-bisphosphate(4-) ⇌ D-glyceraldehyde 3-phosphate + glycerone phosphate in the intracellular. D-fructose-1,6-bisphosphate D-glyceraldehyde-3-phosphate-lyase (glycerone-phosphate-forming) (EC 4.1.2.13), encoded by HMPREF0462_0231.
- glycerone phosphate ⇌ D-glyceraldehyde 3-phosphate in the intracellular. D-glyceraldehyde-3-phosphate aldose-ketose-isomerase (EC 5.3.1.1), encoded by HMPREF0462_0247.
- D-glyceraldehyde + glycerone phosphate ⇌ D-fructofuranose 1-phosphate(2-) in the intracellular. D-Fructose 1-phosphate D-glyceraldehyde-3-phosphate-lyase (EC 4.1.2.13), encoded by HMPREF0462_0231.
- (S)-lactaldehyde + glycerone phosphate ⇌ L-fuculose 1-phosphate(2-) in the intracellular. L-Fuculose-1-phosphate lactaldehyde-lyase (EC 4.1.2.17), encoded by HMPREF0462_0166.
- H2O + D-fructofuranose 1,6-bisphosphate(4-) ⇌ beta-D-fructofuranose 6-phosphate(2-) + phosphate in the intracellular. D-Fructose-1,6-bisphosphate 1-phosphohydrolase (EC 3.1.3.11), encoded by HMPREF0462_1551.
- H(+) + D-fructofuranose 1,6-bisphosphate(4-) + ADP ⇌ ATP + beta-D-fructofuranose 6-phosphate(2-) in the intracellular. ATP:D-fructose-6-phosphate 1-phosphotransferase (EC 2.7.1.11), encoded by HMPREF0462_1551.
- H(+) + D-fructofuranose 1,6-bisphosphate(4-) + phosphate ⇌ diphosphate(3-) + beta-D-fructofuranose 6-phosphate(2-) in the intracellular. diphosphate:D-fructose-6-phosphate 1-phosphotransferase (EC 2.7.1.90), encoded by HMPREF0462_1551.
- alpha-D-mannose 1-phosphate(2-) ⇌ D-mannopyranose 6-phosphate(2-) in the intracellular. D-mannose 6-phosphate 1,6-phosphomutase (EC 5.4.2.8), encoded by HMPREF0462_1291.
- H(+) + GDP-4-dehydro-6-deoxy-alpha-D-mannose(2-) + NADPH ⇌ GDP-beta-L-fucose(2-) + NADP(+) in the intracellular. GDP-L-fucose:NADP+ 4-oxidoreductase (3,5-epimerizing) (EC 1.1.1.271), encoded by HMPREF0462_1359.
- H2O + GDP-4-dehydro-6-deoxy-alpha-D-mannose(2-) ⇌ GDP-alpha-D-mannose in the intracellular. GDP-mannose 4,6-hydro-lyase (GDP-4-dehydro-6-deoxy-D-mannose-forming) (EC 4.2.1.47), encoded by HMPREF0462_1360.